AGORA2 Salmonella enterica subsp enterica serovar 4512i str CVM23701: Peptide metabolism
Organism: Salmonella enterica subsp enterica serovar 4512i str CVM23701
18 reactions and 9 genes.

1. Hydrolysis of L-alanyl-L-aspartate, EC 3.4.11.23
   L-alanyl-L-aspartate + H2O <=> L-alanine + L-aspartate  (cytosol)
   Genes: (SE451236_RS07145 or WP_001018214.1) or SE451236_RS05425 or SE451236_RS11250 or SE451236_RS07675 or SE451236_RS10345 or (WP_000133541.1 or SE451236_RS19060) or (SE451236_RS10345 or SE451236_RS05610)
   MetaNetX MNXR63966

2. Hydrolysis of L-alanyl-L-glutamine, EC 3.4.11.23
   L-alanyl-L-glutamine + H2O <=> L-alanine + L-glutamine  (cytosol)
   Genes: (SE451236_RS07145 or WP_001018214.1) or SE451236_RS05425 or SE451236_RS11250 or SE451236_RS07675 or SE451236_RS10345 or (WP_000133541.1 or SE451236_RS19060) or (SE451236_RS05610 or SE451236_RS10345)
   MetaNetX MNXR63967

3. Hydrolysis of L-alanyl-L-glutamate, EC 3.4.11.23
   L-alanyl-L-glutamate + H2O <=> L-alanine + L-glutamate  (cytosol)
   Genes: (SE451236_RS07145 or WP_001018214.1) or SE451236_RS05425 or SE451236_RS11250 or SE451236_RS07675 or SE451236_RS10345 or (SE451236_RS19060 or WP_000133541.1) or (SE451236_RS10345 or SE451236_RS05610)
   MetaNetX MNXR46338

4. Hydrolysis of L-alanylglycine, EC 3.4.11.23
   L-alanylglycine + H2O <=> L-alanine + Glycine  (cytosol)
   Genes: (SE451236_RS07145 or WP_001018214.1) or SE451236_RS05425 or SE451236_RS11250 or SE451236_RS07675 or SE451236_RS10345 or (SE451236_RS19060 or WP_000133541.1) or (SE451236_RS10345 or SE451236_RS05610)
   MetaNetX MNXR63968

5. Hydrolysis of L-alanyl-L-histidine, EC 3.4.11.23
   L-alanyl-L-histidine + H2O <=> L-alanine + L-histidine  (cytosol)
   Genes: (WP_001018214.1 or SE451236_RS07145) or SE451236_RS05425 or SE451236_RS11250 or SE451236_RS07675 or SE451236_RS10345 or (WP_000133541.1 or SE451236_RS19060) or (SE451236_RS10345 or SE451236_RS05610)
   MetaNetX MNXR63969

6. Hydrolysis of L-alanyl-L-leucine, EC 3.4.11.23
   L-alanyl-L-leucine + H2O <=> L-alanine + L-leucine  (cytosol)
   Genes: (SE451236_RS07145 or WP_001018214.1) or SE451236_RS05425 or SE451236_RS11250 or SE451236_RS07675 or SE451236_RS10345 or (WP_000133541.1 or SE451236_RS19060) or (SE451236_RS05610 or SE451236_RS10345)
   MetaNetX MNXR14387

7. Hydrolysis of L-alanyl-L-threonine, EC 3.4.11.23
   L-alanyl-L-threonine + H2O <=> L-alanine + L-threonine  (cytosol)
   Genes: (WP_001018214.1 or SE451236_RS07145) or SE451236_RS05425 or SE451236_RS11250 or SE451236_RS07675 or SE451236_RS10345 or (WP_000133541.1 or SE451236_RS19060) or (SE451236_RS10345 or SE451236_RS05610)
   MetaNetX MNXR80879

8. Hydrolysis of L-methionyl-L-alanine, EC 3.4.11.23
   H2O + L-methionyl-L-alanine <=> L-alanine + L-methionine  (cytosol)
   Genes: (SE451236_RS07145 or WP_001018214.1) or SE451236_RS05425 or SE451236_RS11250 or SE451236_RS07675 or SE451236_RS10345 or (SE451236_RS19060 or WP_000133541.1) or (SE451236_RS05610 or SE451236_RS10345)
   MetaNetX MNXR80876

9. Hydrolysis of Glycyl-L-methionine, EC 3.4.11.23
   Glycyl-L-methionine + H2O <=> Glycine + L-methionine  (cytosol)
   Genes: (SE451236_RS07145 or WP_001018214.1) or SE451236_RS05425 or SE451236_RS11250 or SE451236_RS07675 or SE451236_RS10345 or (SE451236_RS19060 or WP_000133541.1) or (SE451236_RS05610 or SE451236_RS10345)
   MetaNetX MNXR63965

10. Hydrolysis of Glycyl-L-asparagine, EC 3.4.11.23
   Glycyl-L-asparagine + H2O <=> L-asparagine + Glycine  (cytosol)
   Genes: (WP_001018214.1 or SE451236_RS07145) or SE451236_RS05425 or SE451236_RS11250 or SE451236_RS07675 or SE451236_RS10345 or (SE451236_RS19060 or WP_000133541.1) or (SE451236_RS10345 or SE451236_RS05610)
   MetaNetX MNXR63971

11. Hydrolysis of Glycyl-L-aspartate, EC 3.4.11.23
   Glycyl-L-aspartate + H2O <=> L-aspartate + Glycine  (cytosol)
   Genes: (WP_001018214.1 or SE451236_RS07145) or SE451236_RS05425 or SE451236_RS11250 or SE451236_RS07675 or SE451236_RS10345 or (SE451236_RS19060 or WP_000133541.1) or (SE451236_RS05610 or SE451236_RS10345)
   MetaNetX MNXR63975

12. Hydrolysis of Glycyl-L-glutamine, EC 3.4.11.23
   Glycyl-L-glutamine + H2O <=> L-glutamine + Glycine  (cytosol)
   Genes: (SE451236_RS07145 or WP_001018214.1) or SE451236_RS05425 or SE451236_RS11250 or SE451236_RS07675 or SE451236_RS10345 or (WP_000133541.1 or SE451236_RS19060) or (SE451236_RS10345 or SE451236_RS05610)
   MetaNetX MNXR63972

13. Hydrolysis of Glycyl-L-glutamate, EC 3.4.11.23
   Glycyl-L-glutamate + H2O <=> L-glutamate + Glycine  (cytosol)
   Genes: (SE451236_RS07145 or WP_001018214.1) or SE451236_RS05425 or SE451236_RS11250 or SE451236_RS07675 or SE451236_RS10345 or (SE451236_RS19060 or WP_000133541.1) or (SE451236_RS05610 or SE451236_RS10345)
   MetaNetX MNXR63973

14. Hydrolysis of Glycylleucine, EC 3.4.11.2
   Glycylleucine + H2O <=> Glycine + L-leucine  (cytosol)
   Genes: (WP_001018214.1 or SE451236_RS07145) or SE451236_RS05425 or SE451236_RS11250 or SE451236_RS07675 or SE451236_RS10345 or (WP_000133541.1 or SE451236_RS19060) or (SE451236_RS05610 or SE451236_RS10345)
   MetaNetX MNXR100349

15. Hydrolysis of Glycylphenylalanine, EC 3.4.11.2
   Glycylphenylalanine + H2O <=> Glycine + L-phenylalanine  (cytosol)
   Genes: (WP_001018214.1 or SE451236_RS07145) or SE451236_RS05425 or SE451236_RS11250 or SE451236_RS07675 or SE451236_RS10345 or (SE451236_RS19060 or WP_000133541.1) or (SE451236_RS05610 or SE451236_RS10345)
   MetaNetX MNXR100357

16. Hydrolysis of Prolylglycine, EC 3.4.13.18
   Glycylproline + H2O <=> Glycine + L-proline  (cytosol)
   Genes: (WP_001018214.1 or SE451236_RS07145) or SE451236_RS05425 or SE451236_RS11250 or SE451236_RS07675 or SE451236_RS10345 or (SE451236_RS19060 or WP_000133541.1) or (SE451236_RS10345 or SE451236_RS05610)
   MetaNetX MNXR100360

17. Hydrolysis of Glycyl-L-tyrosine, EC 3.4.11.23
   Glycyl-L-tyrosine + H2O <=> Glycine + L-tyrosine  (cytosol)
   Genes: (WP_001018214.1 or SE451236_RS07145) or SE451236_RS05425 or SE451236_RS11250 or SE451236_RS07675 or SE451236_RS10345 or (SE451236_RS19060 or WP_000133541.1) or (SE451236_RS05610 or SE451236_RS10345)
   MetaNetX MNXR29607

18. Gly-Cys aminopeptidase
   Gly-Cys + H2O => L-cysteine + Glycine  (cytosol)
   Genes: (WP_001018214.1 or SE451236_RS07145) or SE451236_RS05425 or SE451236_RS11250 or SE451236_RS07675 or SE451236_RS10345 or (WP_000133541.1 or SE451236_RS19060) or (SE451236_RS10345 or SE451236_RS05610)
   MetaNetX MNXR29604